One subsystem of fwgem Ectocarpus sp6 SP, a genome-scale metabolic model of Ectocarpus: 6 reactions and 13 genes.

reaction | equation | compartment | EC | gene rule | PMID
L-Aspartate-4-semialdehyde:NADP+ oxidoreductase (phosphorylating) | L-aspartate 4-semialdehyde + phosphate + NADP+ <=> L-aspartyl-4-phosphate + NADPH + H+ | cytosol | - | Ecto_sp6_S_contig4_11585_1 | -
ATP:L-aspartate 4-phosphotransferase | L-aspartate + ATP => L-aspartyl-4-phosphate + ADP | cytosol | - | (Ecto_sp6_S_contig60_14845_1 and Ecto_sp6_S_contig166_4709_1) or (Ecto_sp6_S_contig151_4201_1) or (Ecto_sp6_S_contig116_1765_1) | -
LL-2,6-Diaminoheptanedioate 2-epimerase | L,L-diaminopimelate <=> meso-diaminopimelate | cytosol | - | Ecto_sp6_S_contig48_12861_1 | -
meso-2,6-Diaminoheptanedioate carboxy-lyase | meso-diaminopimelate + H+ => L-lysine + CO2 | cytosol | - | Ecto_sp6_S_contig66_15472_1 | -
L-Aspartate-4-semialdehyde hydro-lyase (adding pyruvate and | pyruvate + L-aspartate 4-semialdehyde => (2S,4S)-4-hydroxy-2,3,4,5-tetrahydrodipicolinate + H2O + H+ | cytosol | - | (Ecto_sp6_S_contig108_1168_1 and Ecto_sp6_S_contig185_5355_1) or (Ecto_sp6_S_contig21_6576_1) or (Ecto_sp6_S_contig13_2835_1) | -
RXN-14014 | (2S,4S)-4-hydroxy-2,3,4,5-tetrahydrodipicolinate + NAD(P)H + H+ => (S)-2,3,4,5-tetrahydrodipicolinate + NAD(P)+ + H2O | cytosol | - | Ecto_sp6_S_contig114_1677_1 and Ecto_sp6_S_contig160_4616_1 | -

Subsystem: L-lysine biosynthesis II